Squalene and cholesterol synthesis in Enterococcus faecalis SF28073
Subsystem of AGORA2 Enterococcus faecalis SF28073, a genome-scale metabolic model of Enterococcus faecalis SF28073, version 2.01. It holds 5 reactions and 5 genes.

- CoA + H+ + Hydroxymethylglutaryl-CoA ⇌ Acetoacetyl-CoA + Acetyl-CoA + H2O in the cytosol. Hydroxymethylglutaryl CoA synthase (EC 2.3.3.10), encoded by UCM_RS06150. MetaNetX MNXR100660.
- ATP + (R)-mevalonate → (R)-5-phosphonatomevalonate(3-) + ADP + H+ in the cytosol. Mevalonate Kinase (ATP) Cytosol, encoded by UCM_RS19170. MetaNetX MNXR3507.
- (R)-5-phosphonatomevalonate(3-) + ATP → (R)-5-Diphosphomevalonate + ADP in the cytosol. Phosphomevalonate Kinase, Cytosol, encoded by UCM_RS19160. MetaNetX MNXR69766.
- (R)-5-Diphosphomevalonate + ATP → ADP + CO2 + Isopentenyl diphosphate + phosphate in the cytosol. Diphosphomevalonate Decarboxylase, Cytosol, encoded by UCM_RS19165. MetaNetX MNXR68753.
- Isopentenyl diphosphate ⇌ Dimethylallyl diphosphate in the cytosol. Isopentenyl-Diphosphate D-Isomerase (EC 5.3.3.2), encoded by UCM_RS19155. Rhea 23287; KEGG R01123; MetaNetX MNXR100796.